32022.895 (emmamglass/Bacterial_Pathogens_GENRE_Database): Glycolysis / Gluconeogenesis
Organism: Campylobacter jejuni subsp. jejuni
19 reactions and 21 genes.
The model file names no subsystems; reactions are grouped by the subsystem or pathway that their identifiers have in BiGG, VMH, KEGG or MetaCyc, so a group may be only a fragment of its pathway.
Identifiers like cjy:QZ67_01542 are KEGG genes, often of other species, which seem to stand in for this genome's matching genes.

reaction | equation | compartment | EC | gene rule | PMID
Phosphoglucomutase | Glucose-1-phosphate <-> D-glucose-6-phosphate | cytosol | 5.4.2.2, 5.4.2.5 | cjy:QZ67_01542 or scou:SCORR_v1c07590 | -
Glucose-6-Phosphate Isomerase | D-glucose-6-phosphate <-> beta-D-Glucose 6-phosphate | cytosol | 5.1.3.15, 5.3.1.9 | cje:Cj1535c | -
Glucose-6-Phosphate Isomerase | beta-D-Glucose 6-phosphate <-> D-fructose-6-phosphate | cytosol | 5.3.1.9 | cje:Cj1535c | -
Acetyl-Coa Synthetase | ATP + CoA + Acetate -> Acetyl-CoA + PPi + AMP + H+ | cytosol | 6.2.1.1 | cje:Cj1537c | -
pyruvate synthase | CoA + Pyruvate + 2 Oxidizedferredoxin <-> CO2 + Acetyl-CoA + H+ + 2 Reducedferredoxin | cytosol | 1.2.7.-, 1.2.7.1 | cje:Cj0537 or cje:Cj1476c or cje:Cj0536 | -
1,6-Diphosphofructose aldolase | 1,6-di-O-phosphonato-beta-D-fructofuranose <-> Glycerone-phosphate + Glyceraldehyde3-phosphate | cytosol | 4.1.2.13 | cjj:CJJ81176_0625 | -
Triosephosphate Isomerase | Glyceraldehyde3-phosphate <-> Glycerone-phosphate | cytosol | 5.3.1.1 | cje:Cj1401c | -
3-phosphoglyceraldehyde dehydrogenase | NAD + Phosphate + Glyceraldehyde3-phosphate <-> 1,3-Bisphospho-D-glycerate + NADH + H+ | cytosol | 1.2.1.12, 1.2.1.59 | cje:Cj1403c | -
3-PGK | ATP + 3-Phosphoglycerate <-> ADP + 1,3-Bisphospho-D-glycerate | cytosol | 2.7.2.3 | cjn:ICDCCJ07001_1333 | -
(S)-Lactate:NAD+ oxidoreductase | L-Lactate + NAD <-> NADH + Pyruvate + H+ | cytosol | 1.1.1.27 | cjs:CJS3_1209 | -
pyruvate dehydrogenase E1 component alpha subunit | Pyruvate + TPP + H+ -> CO2 + 2-Hydroxyethyl-ThPP | cytosol | 1.2.4.1, 2.2.1.6, 4.1.1.1 | cje:Cj0574 or cje:Cj0575 | -
ATP:pyruvate 2-O-phosphotransferase | ADP + Phosphoenolpyruvate + H+ <-> ATP + Pyruvate | cytosol | 2.7.1.40 | cjn:ICDCCJ07001_359 | -
2-Phospho-D-glycerate 2,3-phosphomutase | 3-Phosphoglycerate <-> 2-Phospho-D-glycerate | cytosol | 5.4.2.1, 5.4.2.11, 5.4.2.12 | cju:C8J_0409 | -
14-3-2-protein | 2-Phospho-D-glycerate <-> H2O + Phosphoenolpyruvate | cytosol | 4.2.1.11 | cje:Cj1672c | -
ATP:oxaloacetate carboxy-lyase (transphosphorylating) | ATP + Oxaloacetate <-> ADP + CO2 + Phosphoenolpyruvate | cytosol | 4.1.1.49 | cjq:UC78_0886 | -
Protein-N(pai)-phosphohistidine:sugar N(pai)-phosphotransferase | Protein N-pros-phosphohistidine + ALPHA-D-GLUCOSE <-> Protein histidine + 6-O-phosphonato-alpha-D-glucopyranose | cytosol | 2.7.1.69 | sgl:SG1913 | -
RXN-6182 | 6-O-phosphonato-alpha-D-glucopyranose <-> 6-O-phosphonato-beta-D-fructofuranose | cytosol | 5.3.1.9 | cje:Cj1535c | -
D-fructose 1,6-diphosphatase | H2O + 1,6-di-O-phosphonato-beta-D-fructofuranose <-> Phosphate + 6-O-phosphonato-beta-D-fructofuranose | cytosol | 3.1.3.11 | cje:Cj0840c | -
ALCOHOL-DEHYDROG-RXN | Ethanol + NAD <-> NADH + H+ + Acetaldehyde | cytosol | 1.1.1.1, 1.1.1.71 | xyl:ET495_11770 | -